Lipopolysaccharide biosynthesis in an organism or community that the file does not name
Subsystem of 2014_08_27_model (marichards/methanococcus), a genome-scale metabolic model of an organism or community that the file does not name. It holds 18 reactions and 4 genes.
The model file names no subsystems; reactions are grouped by the subsystem or pathway that their identifiers have in BiGG, VMH, KEGG or MetaCyc, so a group may be only a fragment of its pathway.

- H2O + Phosphoenolpyruvate + D-Arabinose5-phosphate => H + Phosphate + 3-Deoxy-D-manno-octulosonate8-phosphate in the cytosol. 2-Dehydro-3-deoxy-D-octonate-8-phosphate (EC 2.5.1.55, 4.1.2.16), no gene assigned.
- H2O + 3-Deoxy-D-manno-octulosonate8-phosphate => H + Phosphate + KDO in the cytosol. 3-Deoxy-D-manno-octulosonate-8-phosphate 8-phosphohydrolase (EC 3.1.3.45), no gene assigned.
- CTP + KDO => PPi + CMP-KDO in the cytosol. CTP:3-deoxy-D-manno-octulosonate cytidylyltransferase (EC 2.7.7.38), no gene assigned.
- Lipid_IVA + CMP-KDO => CMP + KDO-lipid_IVA in the cytosol. 3-deoxy-D-manno-octulosonic acid transferase (EC 2.4.99.12), no gene assigned.
- KDO-lipid_IVA + CMP-KDO => CMP + kdo2-lipid_iva in the cytosol. 3-deoxy-D-manno-octulosonic acid transferase (EC 2.4.99.13), no gene assigned.
- Dodecanoyl-ACP + kdo2-lipid_iva => ACP + Lauroyl-KDO2-lipid_IVA in the cytosol. Endotoxin Synthesis (lauroyl transferase) (EC 2.3.1.-, 2.3.1.241), no gene assigned.
- Lauroyl-KDO2-lipid_IVA + Myristoyl-ACP => ACP + kdo2-lipid_a in the cytosol. Endotoxin Synthesis (myristoyl transferase) (EC 2.3.1.-), no gene assigned.
- UDP-N-acetylglucosamine + HMA => ACP + UDP-3-O-beta-hydroxymyristoyl-N-acetylglucosamine in the cytosol. (R)-3-Hydroxytetradecanoly-[acyl-carrier-protein]:UDP-N-acetyl- (EC 2.3.1.129), encoded by mmp0350.
- H2O + UDP-3-O-beta-hydroxymyristoyl-N-acetylglucosamine => Acetate + UDP-3-O-beta-hydroxymyristoyl-D-glucosamine in the cytosol. UDP-3-O-acetylglucosamine deacetylase (EC 3.5.1.108), no gene assigned.
- HMA + UDP-3-O-beta-hydroxymyristoyl-D-glucosamine => H + ACP + UDP-2_3-bis3-hydroxytetradecanoylglucosamine in the cytosol. UDP-3-O-(3-hydroxymyristoyl)glucosamine acyltransferase (EC 2.3.1.191), no gene assigned.
- H2O + UDP-2_3-bis3-hydroxytetradecanoylglucosamine => UMP + Lipid_X in the cytosol. UDP-2,3-bis(3-hydroxytetradecanoyl)glucosamine diphosphatase (EC 3.6.1.54), no gene assigned.
- Lipid_X + UDP-2_3-bis3-hydroxytetradecanoylglucosamine => UDP + Lipid_A_disaccharide in the cytosol. UDP-2,3-bis(3-hydroxytetradecanoyl)-beta-D-glucosamine:2,3-bis-(3- (EC 2.4.1.182), no gene assigned.
- ATP + Lipid_A_disaccharide => ADP + Lipid_IVA in the cytosol. ATP:2,3,2',3'-tetrakis(3-hydroxytetradecanoyl)-D-glucosaminyl-beta- (EC 2.7.1.130), no gene assigned.
- Sedoheptulose7-phosphate => D-Glycero-D-manno-heptose7-phosphate in the cytosol. sedoheptulose 7-phosphate isomerase (EC 5.3.1.28), no gene assigned.
- ATP + D-Glycero-D-manno-heptose7-phosphate => ADP + D-Glycero-D-manno-heptose1-7-bisphosphate in the cytosol. D-glycero-D-manno-heptose 7-phosphate kinase (EC 2.7.1.167), no gene assigned.
- H2O + D-Glycero-D-manno-heptose1-7-bisphosphate => H + Phosphate + D-Glycero-D-manno-heptose1-phosphate in the cytosol. D-glycero-D-manno-heptose 1,7-bisphosphate phosphatase (EC 3.1.3.82), encoded by mmp0359 and mmp1170 and mmp0590.
- ATP + D-Glycero-D-manno-heptose1-phosphate => PPi + ADP-D-glycero-D-manno-heptose in the cytosol. D-glycero-D-manno-hepose 1-phosphate adenyltransferase (EC 2.7.7.70), no gene assigned.
- ADP-D-glycero-D-manno-heptose => ADP-L-glycero-D-manno-heptose in the cytosol. ADP-D-glycero-D-manno-heptose 6-epimerase (EC 5.1.3.20), no gene assigned.